480.269 (emmamglass/ProbioticsAndWomensHealth): Valine, leucine and isoleucine biosynthesis
Organism: Moraxella catarrhalis
17 reactions and 12 genes.
The model file names no subsystems; reactions are grouped by the subsystem or pathway that their identifiers have in BiGG, VMH, KEGG or MetaCyc, so a group may be only a fragment of its pathway.
Gene identifiers with a prefix, such as mct:MCR_1548, appear to be sequence matches in KEGG and can belong to other species.

1. (S)-2-acetolactate pyruvate-lyase (carboxylating) (rxn30334_c), EC 2.2.1.6, 4.1.3.18
   2 Pyruvate + H+ -> CO2 + (2S)-2-hydroxy-2-methyl-3-oxobutanoate  (cytosol)
   Genes: mct:MCR_1548 or rub:GBA63_11955 or mct:MCR_1547

2. (R)-2,3-Dihydroxy-3-methylbutanoate:NADP+ oxidoreductase (isomerizing) (rxn35351_c), EC 1.1.1.86
   NADPH + H+ + (2S)-2-hydroxy-2-methyl-3-oxobutanoate <-> NADP + (2R)-2,3-dihydroxy-3-methylbutanoate  (cytosol)
   Genes: mct:MCR_1546

3. (R)-2,3-Dihydroxy-3-methylbutanoate hydro-lyase (rxn35527_c), EC 4.2.1.9
   (2R)-2,3-dihydroxy-3-methylbutanoate -> 3-Methyl-2-oxobutanoate + H2O  (cytosol)
   Genes: mct:MCR_0466

4. Valine--Pyruvate Aminotransferase (rxn29946_c), EC 2.6.1.66
   L-Valine + Pyruvate <-> L-Alanine + 3-Methyl-2-oxobutanoate  (cytosol)
   Genes: mct:MCR_1128 or lhk:LHK_02491 or mcs:DR90_66

5. 2-Isopropylmalate Synthase (rxn30151_c), EC 2.3.3.13, 4.1.3.12
   H2O + Acetyl-CoA + 3-Methyl-2-oxobutanoate -> 2-Isopropylmalate + CoA + H+  (cytosol)
   Genes: mct:MCR_1200

6. Isopropylmalate Isomerase (rxn27543_c), EC 4.2.1.33
   2-Isopropylmalate <-> 2-Isopropylmaleate + H2O  (cytosol)
   Genes: mcat:MC25239_01014 or mcat:MC25239_01013

7. Isopropylmalate Isomerase (rxn33015_c), EC 4.2.1.33
   3-Isopropylmalate <-> H2O + 2-Isopropylmaleate  (cytosol)
   Genes: mcat:MC25239_01014 or mcat:MC25239_01013

8. (S)-2-Acetolactate methylmutase (rxn32500_c), EC 1.1.1.86, 5.4.99.3
   (2S)-2-hydroxy-2-methyl-3-oxobutanoate <-> 2-Oxo-3-hydroxyisovalerate  (cytosol)
   Genes: mct:MCR_1546

9. (R)-2,3-Dihydroxy-3-methylbutanoate:NADP+ oxidoreductase (rxn31783_c), EC 1.1.1.86
   NADP + 2,3-Dihydroxy-isovalerate <-> NADPH + H+ + 2-Oxo-3-hydroxyisovalerate  (cytosol)
   Genes: mct:MCR_1546

10. Dihydroxy-Acid Dehydratase (rxn27818_c), EC 4.2.1.9
   2,3-Dihydroxy-3-methylvalerate -> 3MOP + H2O  (cytosol)
   Genes: mct:MCR_0466

11. (2R,3S)-3-isopropylmalate:NAD+ oxidoreductase (rxn37956_c), EC 1.1.1.85
   3-Isopropylmalate + NAD <-> 2-isopropyl-3-oxosuccinate + NADH + H+  (cytosol)
   Genes: mct:MCR_1022

12. (R)-2,3-Dihydroxy-3-methylpentanoate:NADP+ oxidoreductase (rxn31982_c), EC 1.1.1.86
   NADP + 2,3-Dihydroxy-3-methylvalerate <-> NADPH + H+ + (R)-3-Hydroxy-3-methyl-2-oxopentanoate  (cytosol)
   Genes: mct:MCR_1546

13. (S)-2-Aceto-2-hydroxybutanoate:NADP+ oxidoreductase (isomerizing) (rxn32798_c), EC 1.1.1.86, 5.4.99.3
   2-Aceto-2-hydroxybutanoate <-> (R)-3-Hydroxy-3-methyl-2-oxopentanoate  (cytosol)
   Genes: mct:MCR_1546

14. (R)-2-Methylmalate Hydro-Lyase (rxn32196_c), EC 4.2.1.35
   D-Citramalate <-> H2O + Citraconate  (cytosol)
   Genes: mcat:MC25239_01014 or mcat:MC25239_01013

15. 2-methylmaleate hydratase (rxn33387_c)
   Citraconate + H2O <-> D-erythro-3-Methylmalate  (cytosol)
   Genes: mcat:MC25239_01014 or mcat:MC25239_01013

16. (2R,3S)-3-methylmalate:NAD+ oxidoreductase (rxn32091_c), EC 1.1.1.85
   D-erythro-3-Methylmalate + NAD -> NADH + CO2 + 2-Oxobutyrate  (cytosol)
   Genes: mct:MCR_1022

17. Acetolactate Synthase (rxn27667_c), EC 2.2.1.6
   Pyruvate + H+ + 2-Oxobutyrate <-> CO2 + 2-Aceto-2-hydroxybutanoate  (cytosol)
   Genes: mct:MCR_1548 or rub:GBA63_11955 or mct:MCR_1547

Genes: mct:MCR_1548, rub:GBA63_11955, mct:MCR_1547, mct:MCR_0466, mct:MCR_1022, mct:MCR_1546, mct:MCR_1128, lhk:LHK_02491, mcs:DR90_66, mct:MCR_1200, mcat:MC25239_01014, mcat:MC25239_01013